Cardiolipin Biosynthesis CL(14:1(9Z)/16:1(11Z)/20:1(11Z)/20:1(11Z)) (SMP0010311, PW011169)

Organism: Saccharomyces cerevisiae
Category: Metabolite Pathway / Metabolic

Steps:
1. Hydrogen Ion + Glycerone phosphate + NADPH => NADP + Glycerol 3-phosphate
2. (2E)-Hexadecenoyl-CoA + Glycerol 3-phosphate => Coenzyme A + 1-palmitoylglycerol 3-phosphate; catalyst: Glycerol-3-phosphate O-acyltransferase (GPT2, SCT1)
3. Palmityl-CoA + 1-palmitoylglycerol 3-phosphate => Coenzyme A + PA(14:1(9Z)/16:1(11Z)); catalyst: oleoyl-CoA: lysophosphatidate acyltransferase (LOA1, ALE1, TGL4, SLC1, TGL5)
4. Transport: PA(14:1(9Z)/16:1(11Z)) [Mitochondrial Outer Membrane] => PA(14:1(9Z)/16:1(11Z)) [Inner Membrane]; transporter: Ups1/Mdm35p heterodimer (UPS1, MDM35)
5. Transport: PA(14:1(9Z)/16:1(11Z)) [Endoplasmic Reticulum] => PA(14:1(9Z)/16:1(11Z)) [Mitochondrial Outer Membrane]; transporter: ERMES COMPLEX (MMM1, MDM12, MDM10, MDM34)
6. Cytidine triphosphate + Hydrogen Ion + PA(14:1(9Z)/16:1(11Z)) => Pyrophosphate + CDP-DG(14:1(9Z)/16:1(11Z)); catalyst: Phosphatidate cytidylyltransferase (CDS1, TAM41); EC 2.7.7.41
7. CDP-DG(14:1(9Z)/16:1(11Z)) + Glycerol 3-phosphate => Cytidine monophosphate + Hydrogen Ion + PGP(14:1(9Z)/16:1(11Z)); catalyst: CDP-diacylglycerol--glycerol-3-phosphate 3-phosphatidyltransferase (PGS1); EC 2.7.8.5
8. Water + PGP(14:1(9Z)/16:1(11Z)) => PG(14:1(9Z)/16:1(11Z)) + Phosphate; catalyst: Phosphatidylglycerophosphatase GEP4, mitochondrial (GEP4); EC 3.1.3.27
9. PG(14:1(9Z)/16:1(11Z)) + CDP-DG(20:1(11Z)/20:1(11Z)) => Cytidine monophosphate + Hydrogen Ion + CL(14:1(9Z)/16:1(11Z)/20:1(11Z)/20:1(11Z)); catalyst: Cardiolipin synthase (CMP-forming) (CRD1); EC 2.7.8.41
10. CL(14:1(9Z)/16:1(11Z)/20:1(11Z)/20:1(11Z)) => CL(14:1(9Z)/16:1(11Z)/20:1(11Z)/20:1(11Z)) (the change is not specified)
11. CL(14:1(9Z)/16:1(11Z)/20:1(11Z)/20:1(11Z)) => 1-MLCL(0:0/16:0/16:0/16:0); catalyst: lipase Cldp1 (CENPK1137D_3078)
12. 1-MLCL(0:0/16:0/16:0/16:0) => 2-MLCL(16:0/16:0/16:0/0:0)
13. 2-MLCL(16:0/16:0/16:0/0:0) => 2-MLCL(16:0/16:0/16:0/0:0) (the change is not specified)
14. 2-MLCL(16:0/16:0/16:0/0:0) => CL(14:1(9Z)/16:1(11Z)/20:1(11Z)/20:1(11Z)); catalyst: transacylase Taz1p (CENPK1137D_1833)

Proteins:
Glycerol-3-phosphate O-acyltransferase 2 (GPT2, P36148); Glycerol-3-phosphate O-acyltransferase 1 (SCT1, P32784); acyl-CoA:lyso-phospholipid acyltransferase (ALE1, Q08548); Probable 1-acyl-sn-glycerol-3-phosphate acyltransferase (SLC1, P33333); Lipase 4 (TGL4, P36165); Lysophosphatidic acid:oleoyl-CoA acyltransferase 1 (LOA1, Q06508); Lipase 5 (TGL5, Q12043); CDP-diacylglycerol--glycerol-3-phosphate 3-phosphatidyltransferase (PGS1, P25578); Phosphatidate cytidylyltransferase, mitochondrial (TAM41, P53230); Phosphatidylglycerophosphatase GEP4, mitochondrial (GEP4, P38812); Protein UPS1, mitochondrial (UPS1, Q05776); Mitochondrial distribution and morphology protein 34 (MDM34, P53083); Phosphatidate cytidylyltransferase (CDS1, P38221); Mitochondrial distribution and morphology protein 35 (MDM35, O60200); Maintenance of mitochondrial morphology protein 1 (MMM1, P41800); Mitochondrial distribution and morphology protein 10 (MDM10, P18409); Mitochondrial distribution and morphology protein 12 (MDM12, Q92328); Cardiolipin synthase (CMP-forming) (CRD1, Q07560); lipase Cldp1 (CENPK1137D_3078, N1P9W4); transacylase Taz1p (CENPK1137D_1833, N1NWI7)

Metabolites:
(2E)-Hexadecenoyl-CoA; 1-MLCL(0:0/16:0/16:0/16:0); 1-palmitoylglycerol 3-phosphate; 2-MLCL(16:0/16:0/16:0/0:0); CDP-DG(14:1(9Z)/16:1(11Z)); CDP-DG(20:1(11Z)/20:1(11Z)); CL(14:1(9Z)/16:1(11Z)/20:1(11Z)/20:1(11Z)); Coenzyme A; Cytidine monophosphate; Cytidine triphosphate; Glycerol 3-phosphate; Glycerone phosphate; Hydrogen Ion; NADP; NADPH; PA(14:1(9Z)/16:1(11Z)); PG(14:1(9Z)/16:1(11Z)); PGP(14:1(9Z)/16:1(11Z)); Palmityl-CoA; Phosphate; Pyrophosphate; Water

Description:
The biosynthesis of cardiolipin (CL) begins in the endoplasmic reticulum. Glycerone phosphate interacts with an NADPH resulting in the release of NADP and glycerol 3-phosphate. Glycerol 3-phosphate reacts with glycerol-3-phosphate O-acyltransferase resulting in the release of 1-acyl-sn-glycerol 3-phosphate (lysophosphatidic acid or LysoPA). The resulting compound reacts with an acyl-CoA via lysophosphatidate acyltransferase, resulting in the release of a phosphatidic acid (PA or 1,2-diacyl-sn-glycerol 3-phosphate). Phosphatidic acid is transported to the mitochondrial outer membrane. Once in, it gets transported into the mitochondrial inner membrane. The phosphatidic acid reacts with cytidine triphosphate through a phosphatidate cytidyltransferase resulting in the release of a CDP-diacylglycerol (CDP-DG). The resulting compound reacts with a glycerol 3-phosphate through a CDP-diacylglycerol-glycerol-3-phosphate 3-phosphatidyltransferase resulting in the release of cytidine monophosphate and phosphatidylglycerophosphate (PGP). PGP reacts with phosphatidylglycerophosphatase GEP4 resulting in the release of phosphatidylglycerol (PG). PG reacts with a CDP-DG through a cardiolipin synthase resulting in the release of CL and cytidine monophosphate. Cardiolipin remodelling begins with the removal of an acyl chain to form 1-monolysocardiolipin (1-MLCL) via the lipase Cld1p. This is followed by the enzyme Taz1p transferring an acyl chain from a phospholipid (e.g. phosphatidylcholine) to reform cardiolipin.

References:
PMID 8196651, PMID 7961476, PMID 15210723, PMID 7476212, PMID 8789261, PMID 9169874, PMID 11544256, PMID 8196765, PMID 24374639, PMID 7608137, PMID 1332308, PMID 8972579, PMID 8203164